Cardiolipin Biosynthesis CL(a-13:0/a-21:0/a-21:0/i-17:0) (SMP0044694, PW045598)

Organism: Homo sapiens
Category: Disease

Description:
Cardiolipin (CL) is an important component of the inner mitochondrial membrane where it constitutes about 20% of the total lipid composition. It is essential for the optimal function of numerous enzymes that are involved in mitochondrial energy metabolism. (Wikipedia) Cardiolipin biosynthesis occurs mainly in the mitochondria, but there also exists an alternative synthesis route for CDP-diacylglycerol that takes place in the endoplasmic reticulum. This second route may supplement this pathway. All membrane-localized enzymes are coloured dark green in the image. First, dihydroxyacetone phosphate (or glycerone phosphate) from glycolysis is used by the cytosolic enzyme glycerol-3-phosphate dehydrogenase [NAD(+)] to synthesize sn-glycerol 3-phosphate. Second, the mitochondrial outer membrane enzyme glycerol-3-phosphate acyltransferase esterifies an acyl-group to the sn-1 position of sn-glycerol 3-phosphate to form 1-acyl-sn-glycerol 3-phosphate (lysophosphatidic acid or LPA). Third, the enzyme 1-acyl-sn-glycerol-3-phosphate acyltransferase converts LPA into phosphatidic acid (PA or 1,2-diacyl-sn-glycerol 3-phosphate) by esterifying an acyl-group to the sn-2 position of the glycerol backbone. PA is then transferred to the inner mitochondrial membrane to continue cardiolipin synthesis. Fourth, magnesium-dependent phosphatidate cytidylyltransferase catalyzes the conversion of PA into CDP-diacylglycerol. Fifth, CDP-diacylglycerol--glycerol-3-phosphate 3-phosphatidyltransferase synthesizes phosphatidylglycerophosphate (PGP). Sixth, phosphatidylglycerophosphatase and protein-tyrosine phosphatase dephosphorylates PGP to form phosphatidylglycerol (PG). Last, cardiolipin synthase catalyzes the synthesis of cardiolipin by transferring a phosphatidyl group from a second CDP-diacylglycerol to PG. It requires a divalent metal cation cofactor. Newly synthesized cardiolipins undergo remodeling, a process carried out by the enzyme tafazzin. A mutated tafazzin gene disrupts this post-synthetic remodeling and causes Barth syndrome (BTHS), an X-linked human disease (PMID: 16973164). BTHS patients seem to lack acyl specificity and consequently, many potential cardiolipin species can exist (PMID: 16226238).

Proteins:
Phosphatidate cytidylyltransferase 2 (CDS2, O95674); Cardiolipin synthase (CRLS1, Q9UJA2); CDP-diacylglycerol--glycerol-3-phosphate 3-phosphatidyltransferase, mitochondrial (PGS1, Q32NB8); Glycerol-3-phosphate acyltransferase 1, mitochondrial (GPAM, Q9HCL2); Glycerol-3-phosphate dehydrogenase [NAD(+)], cytoplasmic (GPD1, P21695); Phosphatidylglycerophosphatase and protein-tyrosine phosphatase 1 (PTPMT1, Q8WUK0); 1-acyl-sn-glycerol-3-phosphate acyltransferase epsilon (AGPAT5, Q9NUQ2)

Metabolites:
Anteisoheneicosanoyl-CoA; Anteisotridecanoyl-CoA; CDP-DG(a-13:0/a-21:0); CDP-DG(a-21:0/i-17:0); CL(a-13:0/a-21:0/a-21:0/i-17:0); Coenzyme A; Cytidine monophosphate; Cytidine triphosphate; Dihydroxyacetone phosphate; Glycerol 3-phosphate; Hydrogen Ion; LPA(a-13:0/0:0); NAD; NADH; PA(a-13:0/a-21:0); PG(a-13:0/a-21:0); PGP(a-13:0/a-21:0); Phosphate; Pyrophosphate; Water

Reactions:
1. NADH + Dihydroxyacetone phosphate + Hydrogen Ion => NAD + Glycerol 3-phosphate; catalysed by Glycerol-3-phosphate dehydrogenase [NAD(+)], cytoplasmic (GPD1)
2. Anteisotridecanoyl-CoA + Glycerol 3-phosphate => Coenzyme A + LPA(a-13:0/0:0); catalysed by Glycerol-3-phosphate acyltransferase 1, mitochondrial (GPAM)
3. Anteisoheneicosanoyl-CoA + LPA(a-13:0/0:0) => Coenzyme A + PA(a-13:0/a-21:0); catalysed by 1-acyl-sn-glycerol-3-phosphate acyltransferase epsilon (AGPAT5)
4. Cytidine triphosphate + PA(a-13:0/a-21:0) => CDP-DG(a-13:0/a-21:0) + Pyrophosphate; catalysed by Phosphatidate cytidylyltransferase 2 (CDS2); EC 2.7.7.41
5. CDP-DG(a-13:0/a-21:0) + Glycerol 3-phosphate => Cytidine monophosphate + PGP(a-13:0/a-21:0); catalysed by CDP-diacylglycerol--glycerol-3-phosphate 3-phosphatidyltransferase, mitochondrial (PGS1); EC 2.7.8.5
6. PGP(a-13:0/a-21:0) + Water => PG(a-13:0/a-21:0) + Phosphate; catalysed by Phosphatidylglycerophosphatase and protein-tyrosine phosphatase 1 (PTPMT1)
7. PG(a-13:0/a-21:0) + CDP-DG(a-21:0/i-17:0) => Cytidine monophosphate + CL(a-13:0/a-21:0/a-21:0/i-17:0); catalysed by Cardiolipin synthase (CRLS1)

Linked pathways:
Glycolysis via Dihydroxyacetone phosphate

References:
PMID 16678169, PMID 21173190, PMID 22409430, PMID 18238778, PMID 16460752, PMID 24549054, PMID 7772607, PMID 14702039, PMID 17974005